iHsaEC21 (MSBIDynamics/HMPV-Host-VBOF): hydrogen sulfide biosynthesis II (mammalian)
Organism: an organism or community that the file does not name
4 reactions and 3 genes.
The model file names no subsystems; reactions are grouped by the subsystem or pathway that their identifiers have in BiGG, VMH, KEGG or MetaCyc, so a group may be only a fragment of its pathway.

reaction | equation | compartment | EC | gene rule | PMID
RXN66_45_534: RXN66-534 | 2 L-cysteine ⇌ lanthionine + hydrogen sulfide | CCO-CYTOSOL | 4.2.1.22 | CBSL or CBS or CTH | -
RXN_45_14632: RXN-14632 | 2 L-homocysteine ⇌ L-homolanthionine + hydrogen sulfide | CCO-CYTOSOL | - | CTH | -
RXN_45_19038: RXN-19038 | L-cysteine + H2O ⇌ hydrogen sulfide + L-serine | CCO-CYTOSOL | 4.2.1.22 | CBSL or CBS | -
RXN66_45_562: RXN66-562 | L-cysteine + L-homocysteine ⇌ hydrogen sulfide + L-cystathionine | CCO-CYTOSOL | 4.2.1.22 | CBSL or CTH or CBS | -

Genes: CBSL, CBS, CTH